One carbon pool by folate in Geobacter sulfurreducens (strain ATCC 51573 / DSM 12127 / PCA)
Subsystem of Path2Models BMID000000140562, a genome-scale metabolic model of Geobacter sulfurreducens (strain ATCC 51573 / DSM 12127 / PCA). It holds 26 reactions and 23 genes.
The model assigns no subsystems; reactions are grouped by the KEGG pathway of their KEGG reaction, so a group may be only a fragment of its pathway. Arrows are two-way because the pipeline did not curate directions.

1. 5,10-methylenetetrahydrofolate,NADPH:dUMP C-methyltransferase, EC 2.1.1.148
   H(+) + (6R)-5,10-methylenetetrahydrofolate + dUMP + NADPH ⇌ dTMP + NADP(+) + (6S)-5,6,7,8-tetrahydrofolate  (intracellular)
   Genes: GSU3106 or MetaCyc_GH27_3147_MONOMER

2. 5,10-Methylenetetrahydrofolate:dUMP C-methyltransferase, EC 2.1.1.45
   (6R)-5,10-methylenetetrahydrofolate + dUMP ⇌ dTMP + dihydrofolate(2-)  (intracellular)

3. 5,6,7,8-tetrahydrofolate:NAD+ oxidoreductase, EC 1.5.1.3
   H(+) + NADH(2-) + dihydrofolate(2-) ⇌ (6S)-5,6,7,8-tetrahydrofolate + NAD(+)  (intracellular)
   Genes: GSU0571

4. dihydrofolate:NAD+ oxidoreductase, EC 1.5.1.3
   H(+) + NADH(2-) + folate ⇌ dihydrofolate(2-) + NAD(+)  (intracellular)
   Genes: GSU0571

5. 5,6,7,8-tetrahydrofolate:NADP+ oxidoreductase, EC 1.5.1.3
   H(+) + dihydrofolate(2-) + NADPH ⇌ NADP(+) + (6S)-5,6,7,8-tetrahydrofolate  (intracellular)
   Genes: GSU0571 or MetaCyc_GH27_576_MONOMER

6. dihydrofolate:NADP+ oxidoreductase, EC 1.5.1.3
   H(+) + NADPH + folate ⇌ dihydrofolate(2-) + NADP(+)  (intracellular)
   Genes: GSU0571

7. 5,10-methylenetetrahydrofolate:NADP+ oxidoreductase, EC 1.5.1.5
   (6R)-5,10-methylenetetrahydrofolate + NADP(+) ⇌ (6R)-5,10-methenyltetrahydrofolate + NADPH  (intracellular)
   Genes: GSU0215 or GSU0862 or MetaCyc_GH27_221_MONOMER

8. R04326, EC 2.1.2.2
   H2O + N(1)-(5-phospho-D-ribosyl)glycinamide(1-) + (6R)-5,10-methenyltetrahydrofolate ⇌ 2 H(+) + N(2)-formyl-N(1)-(5-phospho-D-ribosyl)glycinamide(2-) + (6S)-5,6,7,8-tetrahydrofolate  (intracellular)
   Genes: GSU1759

9. 10-Formyltetrahydrofolate:5'-phosphoribosylglycinamide formyltransferase, EC 2.1.2.2
   H(+) + N(2)-formyl-N(1)-(5-phospho-D-ribosyl)glycinamide(2-) + (6S)-5,6,7,8-tetrahydrofolate ⇌ 10-formyltetrahydrofolate(2-) + N(1)-(5-phospho-D-ribosyl)glycinamide(1-)  (intracellular)
   Genes: GSU1759 or GSU0609 or MetaCyc_GH27_1680_MONOMER or MetaCyc_GH27_1777_MONOMER

10. 10-Formyltetrahydrofolate:5'-phosphoribosyl-5-amino-4-imidazolecarboxamide formyltransferase, EC 2.1.2.3
   10-formyltetrahydrofolate(2-) + 5-amino-1-(5-phospho-D-ribosyl)imidazole-4-carboxamide(2-) ⇌ 5-formamido-1-(5-phospho-D-ribosyl)imidazole-4-carboxamide(2-) + (6S)-5,6,7,8-tetrahydrofolate  (intracellular)
   Genes: GSU0609 or GSU1759 or MetaCyc_GH27_615_MONOMER

11. 5,10-Methylenetetrahydrofolate:glycine hydroxymethyltransferase, EC 2.1.2.1
   (6R)-5,10-methylenetetrahydrofolate + H2O + glycine ⇌ L-serine + (6S)-5,6,7,8-tetrahydrofolate  (intracellular)
   Genes: GSU1607 or GSU0375 or MetaCyc_GH27_3448_MONOMER or MetaCyc_GH27_1624_MONOMER

12. S-aminomethyldihydrolipoylprotein:(6S)-tetrahydrofolate aminomethyltransferase (ammonia-forming), EC 2.1.2.10
   NH4(+) + dihydrolipoylprotein + (6R)-5,10-methylenetetrahydrofolate ⇌ (6S)-5,6,7,8-tetrahydrofolate + S(8)-aminomethyldihydrolipoylprotein  (intracellular)
   Genes: GSU0375 or GSU1607

13. 5-Methyltetrahydrofolate:L-homocysteine S-methyltransferase, EC 2.1.1.13, 2.1.1.14
   L-methionine zwitterion + (6S)-5,6,7,8-tetrahydrofolate ⇌ homocysteine zwitterion + 5-methyltetrahydrofolate(2-)  (intracellular)
   Genes: GSU2921 or GSU2974 or MetaCyc_GH27_2962_MONOMER

14. 5-methyltetrahydrofolate:ferredoxin oxidoreductase, EC 1.5.7.1
   2 H(+) + 2 reduced ferredoxin + (6R)-5,10-methylenetetrahydrofolate ⇌ 2 oxidized ferredoxin + 5-methyltetrahydrofolate(2-)  (intracellular)
   Genes: MetaCyc_GH27_870_MONOMER or MetaCyc_GH27_3013_MONOMER

15. 5-methyltetrahydrofolate:NAD+ oxidoreductase, EC 1.5.1.20
   H(+) + NADH(2-) + (6R)-5,10-methylenetetrahydrofolate ⇌ 5-methyltetrahydrofolate(2-) + NAD(+)  (intracellular)
   Genes: MetaCyc_GH27_870_MONOMER or MetaCyc_GH27_3013_MONOMER

16. Trimethylsulfonium:tetrahydrofolate N-methyltransferase, EC 2.1.1.19
   H(+) + 5-methyltetrahydrofolate(2-) + dimethyl sulfide ⇌ trimethylsulfonium + (6S)-5,6,7,8-tetrahydrofolate  (intracellular)

17. 10-Formyltetrahydrofolate:L-methionyl-tRNA N-formyltransferase, EC 2.1.2.9
   (6S)-5,6,7,8-tetrahydrofolate + N-formylmethionyl-tRNA(fMet) ⇌ 10-formyltetrahydrofolate(2-) + Met-tRNA(Met)  (intracellular)
   Genes: GSU0130

18. 5,10-Methenyltetrahydrofolate 5-hydrolase (decyclizing), EC 3.5.4.9, 6.3.4.3
   H2O + (6R)-5,10-methenyltetrahydrofolate ⇌ H(+) + 10-formyltetrahydrofolate(2-)  (intracellular)
   Genes: GSU0215 or GSU0862

19. Formate:tetrahydrofolate ligase (ADP-forming), EC 3.5.4.9, 6.3.4.3
   ATP + formate + (6S)-5,6,7,8-tetrahydrofolate ⇌ 10-formyltetrahydrofolate(2-) + ADP + phosphate  (intracellular)
   Genes: GSU0609 or GSU1759

20. 10-Formyltetrahydrofolate amidohydrolase, EC 3.5.1.10
   H2O + 10-formyltetrahydrofolate(2-) ⇌ H(+) + formate + (6S)-5,6,7,8-tetrahydrofolate  (intracellular)

21. 5,6,7,8-tetrahydrofolate:NAD+ oxidoreductase, EC 1.5.1.3
   2 H(+) + 2 NADH(2-) + folate ⇌ (6S)-5,6,7,8-tetrahydrofolate + 2 NAD(+)  (intracellular)
   Genes: GSU0571

22. 5,10-methylenetetrahydrofolate:NAD+ oxidoreductase, EC 1.5.1.15, 1.5.1.5
   (6R)-5,10-methylenetetrahydrofolate + NAD(+) ⇌ NADH(2-) + (6R)-5,10-methenyltetrahydrofolate  (intracellular)
   Genes: GSU0215 or GSU0862

23. 5-Formyltetrahydrofolate cyclo-ligase (ADP-forming), EC 6.3.3.2
   H(+) + ATP + 5-Formyltetrahydrofolate ⇌ H(+) + (6R)-5,10-methenyltetrahydrofolate + ADP + phosphate  (intracellular)
   Genes: GSU1136

24. S-Aminomethyldihydrolipoylprotein:(6S)-tetrahydrofolate aminomethyltransferase (ammonia-forming), EC 2.1.2.10
   H2O + (6R)-5,10-methenyltetrahydrofolate ⇌ H(+) + 5-Formyltetrahydrofolate  (intracellular)
   Genes: GSU0375

25. 5,6,7,8-tetrahydrofolate:NADP+ oxidoreductase, EC 1.5.1.3
   2 H(+) + 2 NADPH + folate ⇌ 2 NADP(+) + (6S)-5,6,7,8-tetrahydrofolate  (intracellular)
   Genes: GSU0571

26. 5,10-Methylenetetrahydrofolate:D-alanine 2-hydroxymethyltransferase, EC 2.1.2.7
   D-alanine zwitterion + (6R)-5,10-methylenetetrahydrofolate + H2O ⇌ 2-methylserine zwitterion + (6S)-5,6,7,8-tetrahydrofolate  (intracellular)
   Genes: GSU0375 or GSU1607